blankName (saracardoso/Metabolic_Models): Bile acid biosynthesis (part 2 of 2)
Organism: Homo sapiens
230 reactions and 97 genes.

reaction | equation | compartment | EC | gene rule | PMID
MAR01693 | 3alpha,7alpha-dihydroxy-5beta-cholestan-26-al + NADPH + O2 -> 3alpha,7alpha-dihydroxy-5beta-cholestanate + H2O + NADP+ | mitochondria | 1.14.13.15 | CYP27A1 | 1708392, 9660774 Closed in the default model.
RE1807M | 3alpha,7alpha-dihydroxy-5beta-cholestan-26-al + H2O + NADP+ -> 3alpha,7alpha-dihydroxy-5beta-cholestanate + 2 H+ + NADPH | mitochondria | 1.14.13.67 | CYP27A1 | 9660774 Closed in the default model.
5-Beta-Cytochrome P450, Family 27, Subfamily A, Polypeptide 1 | 5beta-cholestane-3alpha,7alpha,26-triol + H+ + NADPH + O2 -> 3alpha,7alpha-dihydroxy-5beta-cholestan-26-al + 2 H2O + NADP+ | mitochondria | 1.14.13.15 | CYP27A1 | - Closed in the default model.
RE1804M | 5beta-cholestane-3alpha,7alpha,26-triol + NAD+ -> 3alpha,7alpha-dihydroxy-5beta-cholestan-26-al + H+ + NADH | mitochondria | 1.5.3.11 | CYP27A1 | 9660774 Closed in the default model.
MAR01687 | 5beta-cholestane-3alpha,7alpha-diol + H+ + NADPH + O2 -> 5beta-cholestane-3alpha,7alpha,27-triol + H2O + NADP+ | mitochondria | 1.14.15.15 | CYP27A1 | 11454857 Closed in the default model.
MAR01689 | 5beta-cholestane-3alpha,7alpha,27-triol + NAD+ -> 3alpha,7alpha-dihydroxy-5beta-cholestan-27-al + H+ + NADH | mitochondria | 1.14.15.15 | CYP27A1 | 9660774 Closed in the default model.
MAR01691 | 3alpha,7alpha-dihydroxy-5beta-cholestan-27-al + H2O + NADP+ -> 3alpha,7alpha-dihydroxy-5beta-cholestanate + 2 H+ + NADPH | mitochondria | 1.14.13.15 | CYP27A1 | 9660774 Closed in the default model.
MAR01699 | 3alpha,7alpha-dihydroxy-5beta-cholestanate + ATP + CoA -> 25(R)DHCA-CoA + AMP + PPi | endoplasmic reticulum | 6.2.1.28, 6.2.1.7 | SLC27A5 or SLC27A2 | 10198260, 12543708, 3183523 Closed in the default model.
MAR01700 | 3alpha,7alpha-dihydroxy-5beta-cholestanate + ATP + CoA -> 25(R)DHCA-CoA + AMP + PPi | peroxisome | 6.2.1.28, 6.2.1.7 | SLC27A5 or SLC27A2 | 10198260, 12543708, 3183523 Closed in the default model.
MAR01703 | 25(R)DHCA-CoA -> 25(S)DHCA-CoA | peroxisome | 5.1.99.4 | AMACR | 7649182, 11060344, 10655068 Closed in the default model.
MAR01704 | 25(S)DHCA-CoA + O2 -> 3alpha,7alpha-dihydroxy-5beta-cholest-24-enoyl-CoA + H2O2 | peroxisome | 1.17.99.3 | ACOX2 | 8943006, 8387517 Closed in the default model.
MAR01706 | 3alpha,7alpha-dihydroxy-5beta-cholest-24-enoyl-CoA + H2O -> (24R,25R)3alpha,7alpha,24-trihydroxy-5beta-cholestanoyl-CoA | peroxisome | 4.2.1.107 | ACAA1 and EHHADH and HSD17B4 | 8902629
MAR01708 | (24R,25R)3alpha,7alpha,24-trihydroxy-5beta-cholestanoyl-CoA + NAD+ -> 3alpha,7alpha-dihydroxy-24-oxo-5beta-cholestanoyl coa + H+ + NADH | peroxisome | 4.2.1.107 | ACAA1 and EHHADH and HSD17B4 | 8902629
MAR01710 | 3alpha,7alpha-dihydroxy-24-oxo-5beta-cholestanoyl coa + CoA -> chenodeoxycholoyl-CoA + propanoyl-CoA | peroxisome | 2.3.1.176, 2.3.1.154 | ACAA1 or SCP2 or MYO5B | 1703300, 10706581
MAR01720 | chenodeoxycholoyl-CoA + taurine -> CoA + taurochenodeoxycholate | peroxisome | 2.3.1.65 | BAAT | 12810727, 6884990 Closed in the default model.
Bile Acid Coenzyme A: Amino Acid N-Acyltransferase | chenodeoxycholoyl-CoA + glycine -> CoA + glycochenodeoxycholate | peroxisome | 2.3.1.65 | BAAT | - Closed in the default model.
Hydroxysteroid (17-Beta) Dehydrogenase 4 | (24R,25R)3alpha,7alpha,24-trihydroxy-5beta-cholestanoyl-CoA + 2 H+ + 2 NADPH + O2 -> 3alpha,7alpha-dihydroxy-5beta-cholest-24-enoyl-CoA + 3 H2O + 2 NADP+ | peroxisome | - | HSD17B4 | - Closed in the default model.
Acyl-Coenzyme A Oxidase 2, Branched Chain | 3alpha,7alpha-dihydroxy-5beta-cholest-24-enoyl-CoA + FADH2 + 0.5 O2 -> (24R,25R)3alpha,7alpha,24-trihydroxy-5beta-cholestanoyl-CoA + FAD | peroxisome | 1.3.3.6 | ACOX2 | 11181649 Closed in the default model.
Peroxisomal Thiolase 2 | 7 3alpha,7alpha-dihydroxy-5beta-cholest-24-enoyl-CoA + 3 CO2 + 8 CoA + 2 H2O -> 8 propanoyl-CoA + 7 Chenodeoxyglycocholoyl Coenzyme A | peroxisome | 2.7.7.4 | SCP2 | 1703300
Bile Acid Coenzyme A: Amino Acid N-Acyltransferase | glycine + Chenodeoxyglycocholoyl Coenzyme A -> CoA + glycochenodeoxycholate | peroxisome | 2.3.1.65 | BAAT | -
Alpha-Methylacyl Coenzyme A Racemase (Reductase) | 25(R)DHCA-CoA + 0.5 O2 -> 3alpha,7alpha-dihydroxy-5beta-cholest-24-enoyl-CoA + H2O | peroxisome | 5.1.99.4 | AMACR | -
Propionyl Coenzyme A C2-Trimethyltridecanoyltransferase | 25(R)DHCA-CoA + CoA + O2 -> chenodeoxycholoyl-CoA + H2O + propanoyl-CoA | peroxisome | 2.3.1.154 | SCP2 | 10706581
MAR01727 | AMP + chenodeoxycholoyl-CoA + PPi -> ATP + chenodiol + CoA | endoplasmic reticulum | 6.2.1.7 | SLC27A5 or SLC27A2 | 10749848, 10884298, 15026425, 438652, 6173037 Closed in the default model.
MAR01735 | cholesterol + H+ + NADPH + O2 -> 24-hydroxycholesterol + H2O + NADP+ | cytosol | 1.14.13.98 | CYP46A1 | 14640697, 10377398
MAR01737 | 24-hydroxycholesterol + H+ + NADPH + O2 -> cholest-5-ene-3beta,7alpha,24(S)-triol + H2O + NADP+ | cytosol | 1.14.13.99 | CYP39A1 | 10748047 Closed in the default model.
MAR01738 | cholest-5-ene-3beta,7alpha,24(S)-triol + NAD+ -> 4-cholesten-7alpha,24(S)-diol-3-one + H+ + NADH | cytosol | 1.1.1.181 | HSD3B7 | 12679481, 11067870 Closed in the default model.
MAR01739 | 4-cholesten-7alpha,24(S)-diol-3-one + H+ + NADPH + O2 -> 4-cholesten-7alpha,12alpha,24(S)-triol-3-one + H2O + NADP+ | cytosol | 1.14.13.95 | CYP8B1 | 10051404 Closed in the default model.
MAR01740 | 4-cholesten-7alpha,12alpha,24(S)-triol-3-one + H+ + NADPH -> 5beta-cholestan-7alpha,12alpha,24(S)-triol-3-one + NADP+ | cytosol | 1.3.1.3 | AKR1D1 | 7508385 Closed in the default model.
MAR01742 | 5beta-cholestan-7alpha,12alpha,24(S)-triol-3-one + H+ + NADPH -> 5beta-cholestan-3alpha,7alpha,12alpha,24(S)-tetrol + NADP+ | cytosol | 1.1.1.50 | AKR1C4 | 11158055 Closed in the default model.
MAR01741 | 4-cholesten-7alpha,24(S)-diol-3-one + H+ + NADPH -> 5beta-cholestan-7alpha,24(S)-diol-3-one + NADP+ | cytosol | 1.3.1.3 | AKR1D1 | 7508385 Closed in the default model.
MAR01743 | 5beta-cholestan-7alpha,24(S)-diol-3-one + H+ + NADPH -> 5beta-cholestan-3alpha,7alpha,24(S)-triol + NADP+ | cytosol | 1.1.1.50 | AKR1C4 | 11158055 Closed in the default model.
MAR01746 | 5beta-cholestan-3alpha,7alpha,12alpha,24(S)-tetrol + H+ + NADPH + O2 -> 5beta-cholestan-3alpha,7alpha,12alpha,24(S),27-pentol + H2O + NADP+ | mitochondria | 1.14.13.15 | CYP27A1 | 1708392, 2019602, 9660774 Closed in the default model.
MAR01748 | 5beta-cholestan-3alpha,7alpha,12alpha,24(S),27-pentol + H+ + NADPH + O2 -> 3alpha,7alpha,12alpha,24(S)-tetrahydroxy-5beta-cholestan-27-al + 2 H2O + NADP+ | mitochondria | 1.14.13.15 | CYP27A1 | 1708392, 9660774 Closed in the default model.
MAR01750 | 3alpha,7alpha,12alpha,24(S)-tetrahydroxy-5beta-cholestan-27-al + NADPH + O2 -> H2O + NADP+ + tetraHCA | mitochondria | 1.14.13.15 | CYP27A1 | 1708392, 9660774 Closed in the default model.
MAR01747 | 5beta-cholestan-3alpha,7alpha,24(S)-triol + H+ + NADPH + O2 -> 5beta-cholestan-3alpha,7alpha,24(S),27-tetrol + H2O + NADP+ | mitochondria | 1.14.13.15 | CYP27A1 | 1708392, 2019602, 9660774 Closed in the default model.
MAR01749 | 5beta-cholestan-3alpha,7alpha,24(S),27-tetrol + H+ + NADPH + O2 -> 3alpha,7alpha,24(S)-trihydroxy-5beta-cholestan-27-al + 2 H2O + NADP+ | mitochondria | 1.14.13.15 | CYP27A1 | 1708392, 9660774 Closed in the default model.
MAR01751 | 3alpha,7alpha,24(S)-trihydroxy-5beta-cholestan-27-al + NADPH + O2 -> 3,7,24THCA + H2O + NADP+ | mitochondria | 1.14.13.15 | CYP27A1 | 1708392, 9660774 Closed in the default model.
MAR01754 | ATP + CoA + tetraHCA -> 25(R)TetraHCA-CoA + AMP + PPi | cytosol | 6.2.1.7 | SLC27A5 or SLC27A2 | 10479480, 10749848, 11980911 Closed in the default model.
MAR01756 | 3,7,24THCA + ATP + CoA -> 3,7,24THCA-CoA + AMP + PPi | cytosol | 6.2.1.7 | SLC27A5 or SLC27A2 | 10479480, 10749848, 11980911 Closed in the default model.
MAR01760 | 25(R)TetraHCA-CoA -> (24R,25R)3alpha,7alpha,12alpha,24-tetrahydroxy-5beta-cholestanoyl-CoA | peroxisome | 5.1.99.4 | AMACR | 7649182, 11060344, 10655068 Closed in the default model.
MAR01761 | 3,7,24THCA-CoA -> (24R,25R)3alpha,7alpha,24-trihydroxy-5beta-cholestanoyl-CoA | peroxisome | 5.1.99.4 | AMACR | 7649182, 11060344, 10655068 Closed in the default model.
MAR01762 | cholesterol + H+ + NADPH + O2 -> 27-hydroxycholesterol + H2O + NADP+ | mitochondria | 1.14.13.15 | CYP27A1 | 1708392 Closed in the default model.
MAR01765 | 27-hydroxycholesterol + H+ + NADPH + O2 -> cholest-5-ene-3beta,7alpha,27-triol + H2O + NADP+ | cytosol | 1.14.13.100 | CYP7B1 | 10588945 Closed in the default model.
MAR01766 | cholest-5-ene-3beta,7alpha,27-triol + NAD+ -> 4-cholesten-7alpha,27-diol-3-one + H+ + NADH | cytosol | 1.1.1.181 | HSD3B7 | 12679481, 11067870 Closed in the default model.
MAR01767 | 4-cholesten-7alpha,27-diol-3-one + H+ + NADPH + O2 -> 4-cholesten-7alpha,12alpha,27-triol-3-one + H2O + NADP+ | cytosol | 1.14.13.95 | CYP8B1 | 10051404 Closed in the default model.
MAR01768 | 4-cholesten-7alpha,12alpha,27-triol-3-one + H+ + NADPH -> 5beta-cholestan-7alpha,12alpha,27-triol-3-one + NADP+ | cytosol | 1.3.1.3 | AKR1D1 | 7508385 Closed in the default model.
MAR01770 | 5beta-cholestan-7alpha,12alpha,27-triol-3-one + H+ + NADPH -> 5beta-cholestane-3alpha,7alpha,12alpha,26-tetrol + NADP+ | cytosol | 1.1.1.50 | AKR1C4 | 11158055 Closed in the default model.
MAR01769 | 4-cholesten-7alpha,27-diol-3-one + H+ + NADPH -> 5beta-cholestan-7alpha,27-diol-3-one + NADP+ | cytosol | 1.3.1.3 | AKR1D1 | 7508385 Closed in the default model.
MAR01771 | 5beta-cholestan-7alpha,27-diol-3-one + H+ + NADPH -> 5beta-cholestane-3alpha,7alpha,26-triol + NADP+ | cytosol | 1.1.1.50 | AKR1C4 | 11158055 Closed in the default model.
MAR01776 | cholesterol + H+ + NADPH + O2 -> 25-hydroxycholesterol + H2O + NADP+ | endoplasmic reticulum | 1.14.99.38 | CH25H | 9852097
MAR01777 | 25-hydroxycholesterol + H+ + NADPH + O2 -> cholest-5-ene-3beta,7alpha,25-triol + H2O + NADP+ | endoplasmic reticulum | 1.14.13.100 | CYP7B1 | 10588945 Closed in the default model.
Cholest-5-Ene-3Beta, 7Alpha-Diol:NAD+ 3-Oxidoreductase Bile Acid Biosynthesis | 25-hydroxycholesterol + NADP+ -> 7alpha-hydroxycholest-4-en-3-one + H+ + NADPH | endoplasmic reticulum | 1.1.1.181 | HSD3B7 | 12679481 Closed in the default model.
MAR01781 | cholesterol + H+ + NADPH + O2 -> 20-hydroxycholesterol + H2O + NADP+ | endoplasmic reticulum | 1.14.99.38 | CH25H | 9852097 Closed in the default model.
MAR01783 | 20-hydroxycholesterol + NAD+ -> 7alpha-hydroxycholest-4-en-3-one + H+ + NADH | endoplasmic reticulum | 1.1.1.145, 5.3.3.1 | HSD3B1 or HSD3B2 | 11067870, 11454857, 10599696, 1401999 Closed in the default model.
MAR01784 | cholesterol + H+ + NADPH + O2 -> 26-hydroxycholesterol + H2O + NADP+ | mitochondria | 1.14.99.38 | CH25H | 9852097 Closed in the default model.
RE2814M | 26-hydroxycholesterol + NAD+ -> H+ + NADH + 7alpha-hydroxycholest-4-en-3-one | mitochondria | 3.5.1.14 | - | - Closed in the default model.
MAR01785 | cholesterol + H+ + NADPH + O2 -> 26-hydroxycholesterol + H2O + NADP+ | endoplasmic reticulum | 1.14.99.38 | CH25H | 9852097 Closed in the default model.
MAR01787 | 26-hydroxycholesterol + NAD+ -> 7alpha-hydroxycholest-4-en-3-one + H+ + NADH | endoplasmic reticulum | - | - | - Closed in the default model.
Oxysterol 7Alpha-Hydroxylase | 26-hydroxycholesterol + H+ + NADPH + O2 -> H2O + NADP+ + cholest-5-ene-3beta,7alpha,27-triol | endoplasmic reticulum | - | CYP7B1 | - Closed in the default model.
MAR01786 | cholesterol + H+ + NADPH + O2 -> 26-hydroxycholesterol + H2O + NADP+ | cytosol | 1.14.99.38 | CH25H | 9852097
MAR01797 | 26-hydroxycholesterol + H+ + NADPH + O2 -> cholest-5-ene-3beta,7alpha,27-triol + H2O + NADP+ | cytosol | 1.14.13.- | CYP2E1 or CYP27A1 | 11181760, 11067870, 11454857 Closed in the default model.
MAR01802 | 5beta-cholestan-3alpha,7alpha,12alpha-triol + H+ + NADPH + O2 -> 5beta-cholestane-3alpha,7alpha,12alpha,27-tetraol + H2O + NADP+ | mitochondria | 1.14.13.- | CYP2E1 or CYP27A1 | 9660774, 9660774, 9210654 Closed in the default model.
MAR01810 | 5beta-cholestan-3alpha,7alpha,12alpha-triol + H+ + NADPH + O2 -> 5beta-cholestane-3alpha,7alpha,12alpha,25-tetrol + H2O + NADP+ | endoplasmic reticulum | 1.14.13.67 | CYP3A4 | 11454857, 9931427, 10706592 Closed in the default model.
MAR01811 | 5beta-cholestane-3alpha,7alpha,12alpha,25-tetrol + H+ + NADPH + O2 -> 5beta-cholestane-3alpha,7alpha,12alpha,24s,25-pentol + H2O + NADP+ | endoplasmic reticulum | 1.14.13.15 | CYP27A1 | 11454857 Closed in the default model.
MAR01813 | 3alpha,7alpha,12alpha,25-tetrahydroxy-5beta-cholestane-24-one + H+ + NADPH -> 5beta-cholestane-3alpha,7alpha,12alpha,24s,25-pentol + NADP+ | endoplasmic reticulum | 1.1.1.- | HSD17B14 or HSD3B7 or DHRS2 or HTATIP2 or RDH10 or MDH1B or RDH12 or CBR4 or CTBP1 or RDH13 or BDH2 or HSD11B1L or SDR9C7 or SDR16C5 or HSD11B2 or SDR42E2 or SDR42E1 or WWOX or AKR1C1 or ADH5 or AKR1B10 or HSD17B11 or AKR1C4 or HSD17B8 or AKR1B15 or RDH14 | 9931427, 10706592 Closed in the default model.
MAR01831 | cholate + H2O + NADP+ -> 3alpha,12alpha-dihydroxy-5beta-cholanate + H+ + NADPH + O2 | endoplasmic reticulum | 1.14.13.17 | CYP7A1 | 12393855, 11344576 Closed in the default model.
MAR01833 | 3alpha,12alpha-dihydroxy-5beta-cholanate + ATP + CoA -> AMP + deoxycholoyl-CoA + PPi | endoplasmic reticulum | 6.2.1.7 | SLC27A5 or SLC27A2 | 6639941 Closed in the default model.
UDP-Glucuronosyltransferase (UGT) ER (deoxycholic acid) | 3alpha,12alpha-dihydroxy-5beta-cholanate + UDP-glucuronate -> UDP + Deoxycholic acid-24glucuronide, CDA-24G | endoplasmic reticulum | 2.4.1.17 | UGT2B7 or UGT2A1 | 23756265, 21995321 Closed in the default model.
UDP-Glucuronosyltransferase (UGT) ER (deoxycholic acid) | 3alpha,12alpha-dihydroxy-5beta-cholanate + UDP-glucuronate -> UDP + Deoxycholic acid-3glucuronide, CDA-3G | endoplasmic reticulum | 2.4.1.17 | UGT2B7 or UGT2A1 | 23756265, 21995321 Closed in the default model.
MAR01840 | H+ + lithocholate + NADPH + O2 -> 3alpha,12alpha-dihydroxy-5beta-cholanate + H2O + NADP+ | endoplasmic reticulum | 1.14.13.95 | CYP8B1 | 11980911 Closed in the default model.
MAR01842 | AMP + H+ + PPi + taurolithocholate -> ATP + lithocholate + taurine | peroxisome | 6.2.1.-, 2.3.1.65 | BAAT | 11980911, 11980911 Closed in the default model.
MAR01846 | glycolithocholate + PAPS -> H+ + PAP + sulfoglycolithocholate | cytosol | 2.8.2.14 | SULT2A1 | -
MAR03908 | cysteine + O2 -> 3-sulfinoalanine + 2 H+ | cytosol | 1.13.11.20 | CDO1 | 7524679
MAR03910 | 3-sulfinoalanine + 2 H+ -> CO2 + hypotaurine | cytosol | 4.1.1.15, 4.1.1.29 | GAD1 or GAD2 or CSAD | 1516767, 6128735, 6956856 Closed in the default model.
MAR08063 | 2 3-sulfinoalanine + 2 H+ + O2 -> 2 L-cysteate | cytosol | - | - | - Closed in the default model.
MAR08065 | H+ + L-cysteate -> CO2 + taurine | cytosol | 4.1.1.15, 4.1.1.29 | GAD1 or GAD2 or CSAD | - Closed in the default model.
MAR04679 | cysteamine + O2 -> H+ + hypotaurine | cytosol | 1.13.11.19 | ADO | 17153586, 17581819, 3657558
MAR08064 | 2 3-sulfinoalanine + 2 H+ + O2 -> 2 L-cysteate | mitochondria | - | - | -
Cytochrome P450, Family 46, Subfamily A, Polypeptide 1 | cholesterol + H+ + NADPH + O2 -> H2O + NADP+ + 24-hydroxycholesterol | endoplasmic reticulum | - | CYP46A1 | -
Oxysterol 7-Alpha-Hydroxylase | H+ + NADPH + O2 + 24-hydroxycholesterol -> H2O + NADP+ + cholest-5-ene-3beta,7alpha,24(S)-triol | endoplasmic reticulum | 1.14.13.15 | CYP39A1 | - Closed in the default model.
Steroid Delta-Isomerase | NAD+ + 20-hydroxycholesterol -> H+ + NADH + 7alpha-hydroxycholest-4-en-3-one | mitochondria | 5.3.3.1 | HSD3B1 or HSD3B2 | 10599696, 11067870, 11454857, 1401999 Closed in the default model.
3Alpha-Hydroxysteroid 3-Dehydrogenase (Si-Specific) | 5beta-cholestane-3alpha,7alpha-diol + 2 NADP+ -> 2 H+ + 2 NADPH + 7alpha-hydroxycholest-4-en-3-one | mitochondria | 1.1.1.50 | - | 11454857 Closed in the default model.
Formation of 7-Ketolithocholate | H+ + NADPH + O2 + Chenodeoxycholate -> 2 H2O + NADP+ + 7-Ketolithocholate | cytosol | - | - | 11344576, 6631218
Formation of Ursodeoxycholate | H+ + NADPH + 7-Ketolithocholate -> NADP+ + ursodeoxycholate | cytosol | - | - | 11344576, 6631218
Formation of Ursodeoxycholyl Coa | ATP + CoA + ursodeoxycholate -> AMP + PPi + Ursodeoxycholyl Coenzyme A | cytosol | - | - | 11344576, 6631218
Ursodeoxycholic acid sulfotransferase | PAPS + ursodeoxycholate -> H+ + PAP + Ursodeoxycholic acid 3-sulfate | cytosol | 2.8.2.14 | SULT2A1 | 16949895, 19131563, 25210150
MAR10128 | ATP + CoA + ursodeoxycholate -> AMP + PPi + ursodeoxycholoyl-CoA | cytosol | - | - | - Closed in the default model.
MAR10129 | H2O + ursodeoxycholoyl-CoA -> CoA + H+ + ursodeoxycholate | cytosol | - | - | - Closed in the default model.
3-dehydro-chenodehydroxycholic acid formation | H+ + NADPH + O2 + Chenodeoxycholate -> 2 H2O + NADP+ + 3-Dehydrochenodeoxychollyc acid; 7oxo-3alpha-hydroxy-5beta-cholan-24-oic acid | cytosol | 1.14.13.97 | CYP3A4 | 15708356, 17263554 Closed in the default model.
UDP-Glucuronosyltransferase (UGT) (cholic acid) | cholate + UDP-glucuronate -> UDP + Cholic acid-24glucuronide, CA-24G | endoplasmic reticulum | 2.4.1.17 | UGT2A1 | 10529008, 8244999, 21995321, 23756265 Closed in the default model.
UDP-Glucuronosyltransferase (UGT) cytosolic (chenodeoxycholic acid) | UDP-glucuronate + Chenodeoxycholate -> UDP + Chenodeoxycholic acid-24glucuronide, CDCA-24G | cytosol | 2.4.1.17 | UGT2A3 or UGT2A1 or UGT1A3 | 17058234, 23756265, 25210150 Closed in the default model.
UDP-Glucuronosyltransferase (UGT) (chenodeoxycholic acid) | UDP-glucuronate + Chenodeoxycholate -> UDP + Chenodeoxycholic acid-24glucuronide, CDCA-24G | endoplasmic reticulum | 2.4.1.17 | UGT2A3 or UGT2A1 or UGT1A3 | 17058234, 23756265, 25210150 Closed in the default model.
UDP-Glucuronosyltransferase (UGT) cytosolic (chenodeoxycholic acid) | UDP-glucuronate + Chenodeoxycholate -> UDP + Chenodeoxycholic acid-3glucuronide, CDCA-3G | cytosol | 2.4.1.17 | UGT2A3 or UGT2B7 or UGT2A1 | 17058234, 23756265, 25210150, 16749861, 10529008 Closed in the default model.
UDP-Glucuronosyltransferase (UGT) ER (chenodeoxycholic acid) | UDP-glucuronate + Chenodeoxycholate -> UDP + Chenodeoxycholic acid-3glucuronide, CDCA-3G | endoplasmic reticulum | 2.4.1.17 | UGT2A3 or UGT2B7 or UGT2A1 | 17058234, 23756265, 25210150, 16749861, 10529008 Closed in the default model.
Chenodeoxycholic acid 6alpha-hydroxylase | H+ + NADPH + O2 + Chenodeoxycholate -> H2O + NADP+ + Hyocholic acid; gamma-Muricholate | cytosol | 1.14.13.97 | CYP3A4 | 10216279, 17263554 Closed in the default model.
UDP-Glucuronosyltransferase (UGT) cytosolic (hyocholic acid) | UDP-glucuronate + Hyocholic acid; gamma-Muricholate -> UDP + Hyocholic acid-24glucuronide, HCA-24G | cytosol | 2.4.1.17 | UGT2A3 or UGT2B7 or UGT2A1 | 10529008, 8244999, 21995321, 23756265 Closed in the default model.
UDP-Glucuronosyltransferase (UGT) cytosolic (hyocholic acid) | UDP-glucuronate + Hyocholic acid; gamma-Muricholate -> UDP + Hyocholic acid-6glucuronide, HCA-6G | cytosol | 2.4.1.17 | UGT2B4 or UGT2B7 | 10529008, 8244999, 23756265 Closed in the default model.
UDP-Glucuronosyltransferase (UGT) (hyocholic acid) | UDP-glucuronate + Hyocholic acid; gamma-Muricholate -> UDP + Hyocholic acid-24glucuronide, HCA-24G | endoplasmic reticulum | 2.4.1.17 | UGT2A3 or UGT2B7 or UGT2A1 | 10529008, 8244999, 21995321, 23756265 Closed in the default model.
UDP-Glucuronosyltransferase (UGT) ER (hyocholic acid) | UDP-glucuronate + Hyocholic acid; gamma-Muricholate -> UDP + Hyocholic acid-6glucuronide, HCA-6G | endoplasmic reticulum | 2.4.1.17 | UGT2B4 or UGT2B7 | 10529008, 8244999, 23756265 Closed in the default model.
UDP-Glucuronosyltransferase (UGT) (hyodeoxycholic acid) | UDP-glucuronate + hyodeoxycholate -> H+ + UDP + Hyodeoxycholic acid-24glucuronide, HDCA-24G | endoplasmic reticulum | 2.4.1.17 | UGT2A3 or UGT2A1 or UGT1A3 | 10529008, 8244999, 21995321, 23756265 Closed in the default model.
UDP-Glucuronosyltransferase (UGT) ER (hyodeoxycholic acid) | UDP-glucuronate + hyodeoxycholate -> H+ + UDP + Hyodeoxycholic acid-6glucuronide, HDCA-6G | endoplasmic reticulum | 2.4.1.17 | UGT2A3 or UGT2B4 or UGT2B7 or UGT2A1 | 10529008, 8244999, 23756265 Closed in the default model.
UDP-Glucuronosyltransferase (UGT) ER (lithocholic acid) | lithocholate + UDP-glucuronate -> UDP + Lithocholic acid-24glucuronide, CDCA-24G | endoplasmic reticulum | 2.4.1.17 | UGT2A3 or UGT2B7 or UGT2A1 or UGT1A3 | 17058234, 23756265, 25210150 Closed in the default model.
UDP-Glucuronosyltransferase (UGT) ER (lithocholic acid) | lithocholate + UDP-glucuronate -> UDP + Lithocholic acid-3glucuronide, CDCA-3G | endoplasmic reticulum | 2.4.1.17 | UGT2A3 or UGT2B7 or UGT2A1 | 17058234, 23756265, 25210150, 16749861, 10529008, 21995321 Closed in the default model.
Taurodeoxycholic acid sulfotransferase | PAPS + taurodeoxycholate -> H+ + PAP + Taurodeoxycholic acid 3-sulfate | cytosol | 2.8.2.14 | SULT2A1 | 16949895, 19131563, 25210150 Closed in the default model.
MAR10080 | ATP + CoA + alpha-muricholic acid -> AMP + PPi + alpha-muricholoyl-CoA | cytosol | - | - | 17404808, 19498215 Closed in the default model.
MAR10092 | H2O + alpha-muricholoyl-CoA -> CoA + H+ + alpha-muricholic acid | cytosol | - | - | 12810727, 6884990 Closed in the default model.
MAR10094 | ATP + CoA + beta-muricholic acid -> AMP + PPi + beta-muricholoyl-CoA | cytosol | 6.2.1.7 | - | 12810727, 6884990 Closed in the default model.
MAR10095 | H2O + beta-muricholoyl-CoA -> CoA + H+ + beta-muricholic acid | cytosol | - | - | 12810727, 6884990 Closed in the default model.
MAR10097 | ATP + CoA + omega-muricholic acid -> AMP + PPi + omega-muricholoyl-CoA | cytosol | 6.2.1.7 | - | 12810727, 6884990 Closed in the default model.
MAR10098 | H2O + omega-muricholoyl-CoA -> CoA + H+ + omega-muricholic acid | cytosol | - | - | 12810727, 6884990 Closed in the default model.
MAR10105 | ATP + CoA + hyocholic acid -> AMP + PPi + hyocholoyl-CoA | cytosol | 6.2.1.7 | - | 12810727, 6884990 Closed in the default model.
MAR10106 | H2O + hyocholoyl-CoA -> CoA + H+ + hyocholic acid | cytosol | - | - | 12810727, 6884990 Closed in the default model.
MAR10111 | ATP + CoA + dehydrocholic acid -> AMP + PPi + dehydrocholoyl-CoA | cytosol | 6.2.1.7 | - | 12810727, 6884990 Closed in the default model.
MAR10112 | H2O + dehydrocholoyl-CoA -> CoA + H+ + dehydrocholic acid | cytosol | - | - | 12810727, 6884990 Closed in the default model.